# Microbial metabolism in diverse environments - Altererythrobacter epoxidivorans (part 2 of 2)
KEGG pathway aep01120
Organism: Altererythrobacter epoxidivorans (Prokaryotes > Bacteria > Alphaproteobacteria > Altererythrobacter)
Derived from the reference map by orthology, which does not show that the pathway is active here.

Further reactions:
- Adipyl-CoA <=> 5-Carboxy-2-pentenoyl-CoA. Adipyl-CoA + FAD <=> 5-Carboxy-2-pentenoyl-CoA + FADH2 (R06943, EC 1.3.99.-). Catalysed by acyl-CoA dehydrogenase: AMC99_02358.
- L-Glutamate <=> L-Glutamine. 2 L-Glutamate + NADP+ <=> L-Glutamine + 2-Oxoglutarate + NADPH + H+ (R00114, EC 1.4.1.13). Catalysed by glutamate synthase (NADPH) large chain: AMC99_02378; glutamate synthase (NADPH) small chain: AMC99_02379.
- L-Glutamate <=> 2-Oxoglutarate. L-Glutamate + NAD+ + H2O <=> 2-Oxoglutarate + Ammonia + NADH + H+ (R00243, EC 1.4.1.2). Catalysed by glutamate dehydrogenase: AMC99_02419.
- 2-Oxoglutarate <=> Succinyl-CoA. 2-Oxoglutarate + CoA + NAD+ <=> Succinyl-CoA + CO2 + NADH + H+ (R08549, EC 1.2.1.105). Catalysed by 2-oxoglutarate dehydrogenase E1 component: AMC99_01507; dihydrolipoyl dehydrogenase: AMC99_01173, AMC99_01509; 2-oxoglutarate dehydrogenase E2 component (dihydrolipoamide succinyltransferase): AMC99_01508.
- L-Glutamate <=> L-Glutamyl-tRNA(Glu). tRNA(Glu) + L-Glutamate + ATP <=> L-Glutamyl-tRNA(Glu) + Diphosphate + AMP (R05578, EC 6.1.1.17). Catalysed by glutamyl-tRNA synthetase: AMC99_01234, AMC99_02811.
- 5-Aminolevulinate <=> Porphobilinogen. 2 5-Aminolevulinate <=> Porphobilinogen + 2 H2O (R00036, EC 4.2.1.24). Catalysed by porphobilinogen synthase: AMC99_02570.
- Porphobilinogen <=> Hydroxymethylbilane. 4 Porphobilinogen + H2O <=> Hydroxymethylbilane + 4 Ammonia (R00084, EC 2.5.1.61). Catalysed by hydroxymethylbilane synthase: AMC99_00816.
- Hydroxymethylbilane <=> Uroporphyrinogen III. Hydroxymethylbilane <=> Uroporphyrinogen III + H2O (R03165, EC 4.2.1.75). Catalysed by uroporphyrinogen-III synthase: AMC99_00817.
- Uroporphyrinogen III <=> Precorrin 2. 2 S-Adenosyl-L-methionine + Uroporphyrinogen III <=> 2 S-Adenosyl-L-homocysteine + Precorrin 2 (R03194, EC 2.1.1.107). Catalysed by uroporphyrin-III C-methyltransferase / precorrin-2 dehydrogenase / sirohydrochlorin ferrochelatase: AMC99_01800; uroporphyrin-III C-methyltransferase: AMC99_01841.
- Precorrin 2 <=> Sirohydrochlorin. Precorrin 2 + NAD+ <=> Sirohydrochlorin + NADH + H+ (R03947, EC 1.3.1.76). Catalysed by uroporphyrin-III C-methyltransferase / precorrin-2 dehydrogenase / sirohydrochlorin ferrochelatase: AMC99_01800.
- Isocitrate <=> Glyoxylate. Isocitrate <=> Succinate + Glyoxylate (R00479, EC 4.1.3.1). Catalysed by isocitrate/methylisocitrate lyase: AMC99_01001.
- 3-Phospho-D-glycerate <=> 3-Phosphonooxypyruvate. 3-Phospho-D-glycerate + NAD+ <=> 3-Phosphonooxypyruvate + NADH + H+ (R01513, EC 1.1.1.95). Catalysed by D-3-phosphoglycerate dehydrogenase / 2-oxoglutarate reductase: AMC99_01810.
- D-Ribose 5-phosphate <=> 5-Phospho-alpha-D-ribose 1-diphosphate. ATP + D-Ribose 5-phosphate <=> AMP + 5-Phospho-alpha-D-ribose 1-diphosphate (R01049, EC 2.7.6.1). Catalysed by ribose-phosphate pyrophosphokinase: AMC99_02689.
- L-Serine <=> O-Acetyl-L-serine. L-Serine + Acetyl-CoA <=> O-Acetyl-L-serine + CoA (R00586, EC 2.3.1.30). Catalysed by serine O-acetyltransferase: AMC99_00875.
- Hydrogen sulfide + O-Acetyl-L-serine <=> Acetate + L-Cysteine. O-Acetyl-L-serine + Hydrogen sulfide <=> L-Cysteine + Acetate (R00897, EC 2.5.1.47). Catalysed by cysteine synthase: AMC99_01124, AMC99_01877.
- L-Serine <=> 5,10-Methylenetetrahydromethanopterin. L-Serine + 5,6,7,8-Tetrahydromethanopterin <=> 5,10-Methylenetetrahydromethanopterin + Glycine + H2O (R09099, EC 2.1.2.1). Catalysed by glycine hydroxymethyltransferase: AMC99_01073.
- 2-Phospho-D-glycerate <=> 3-Phospho-D-glycerate (R01518, EC 5.4.2.11). Catalysed by 2,3-bisphosphoglycerate-dependent phosphoglycerate mutase: AMC99_02652.
- alpha-D-Glucose 6-phosphate <=> beta-D-Fructose 6-phosphate (R02740, EC 5.3.1.9). Catalysed by glucose-6-phosphate isomerase: AMC99_00912.
- 4-Maleylacetoacetate <=> 4-Fumarylacetoacetate (R03181, EC 5.2.1.2). Catalysed by maleylacetoacetate isomerase: AMC99_00806.
- Formate <=> CO2. Formate + NAD+ <=> H+ + CO2 + NADH (R00519, EC 1.17.1.9). Catalysed by formate dehydrogenase major subunit: AMC99_00158; formate dehydrogenase iron-sulfur subunit: AMC99_00156; formate dehydrogenase subunit delta: AMC99_00159; formate dehydrogenase subunit gamma: AMC99_00155.
- S-(Hydroxymethyl)glutathione <=> S-Formylglutathione. S-(Hydroxymethyl)glutathione + NAD+ <=> S-Formylglutathione + NADH + H+ (R06983, EC 1.1.1.284). Catalysed by S-(hydroxymethyl)glutathione dehydrogenase / alcohol dehydrogenase: AMC99_00421, AMC99_00802.
- S-Formylglutathione <=> Formate. S-Formylglutathione + H2O <=> Formate + Glutathione (R00527, EC 3.1.2.12). Catalysed by S-formylglutathione hydrolase: AMC99_00804.
- 2-Dehydro-3-deoxy-D-gluconate <=> (4S)-4,6-Dihydroxy-2,5-dioxohexanoate. 2-Dehydro-3-deoxy-D-gluconate + NAD+ <=> (4S)-4,6-Dihydroxy-2,5-dioxohexanoate + NADH + H+ (R01542, EC 1.1.1.127). Catalysed by 2-dehydro-3-deoxy-D-gluconate 5-dehydrogenase: AMC99_00489.
- L-Aspartate 4-semialdehyde <=> (2S,4S)-4-Hydroxy-2,3,4,5-tetrahydrodipicolinate. L-Aspartate 4-semialdehyde + Pyruvate <=> (2S,4S)-4-Hydroxy-2,3,4,5-tetrahydrodipicolinate + H2O (R10147, EC 4.3.3.7). Catalysed by 4-hydroxy-tetrahydrodipicolinate synthase: AMC99_01471.
- 3-Hydroxypimeloyl-CoA <=> 3-Oxopimeloyl-CoA. 3-Hydroxypimeloyl-CoA + NAD+ <=> 3-Oxopimeloyl-CoA + NADH + H+ (R05305, EC 1.1.1.35). Catalysed by 3-hydroxyacyl-CoA dehydrogenase: AMC99_00476.
- 3-Oxopimeloyl-CoA <=> Glutaryl-CoA. 3-Oxopimeloyl-CoA + CoA <=> Glutaryl-CoA + Acetyl-CoA (R05586, EC 2.3.1.16). Catalysed by acetyl-CoA acyltransferase: AMC99_00478, AMC99_01936, AMC99_02372.
- Ammonia <=> L-Glutamine. ATP + L-Glutamate + Ammonia <=> ADP + Orthophosphate + L-Glutamine (R00253, EC 6.3.1.2). Catalysed by glutamine synthetase: AMC99_01893.
- Acrylic acid <=> Acrylamide. Acrylic acid + Ammonia <=> Acrylamide + H2O (R05551, EC 3.5.1.4). Catalysed by amidase: AMC99_01515, AMC99_02004.
- 3'-Phosphoadenylyl sulfate <=> Adenylyl sulfate. 3'-Phosphoadenylyl sulfate + H2O <=> Adenylyl sulfate + Orthophosphate (R00508, EC 3.1.3.7). Catalysed by 3'(2'), 5'-bisphosphate nucleotidase: AMC99_00877.
- Sulfite <=> Sulfate. Sulfite + Quinone + H2O <=> Sulfate + Hydroquinone (R11487, EC 1.8.5.6). Catalysed by sulfite dehydrogenase (quinone) subunit SoeA: AMC99_00790; sulfite dehydrogenase (quinone) subunit SoeB: AMC99_00791; sulfite dehydrogenase (quinone) subunit SoeC: AMC99_00792.
- O-Succinyl-L-homoserine + Hydrogen sulfide <=> L-Homocysteine + Succinate (R01288, EC 2.5.1.-). Catalysed by O-succinylhomoserine sulfhydrylase: AMC99_01581.
- Hydrogen sulfide <=> Polysulfide. n Hydrogen sulfide + n Quinone <=> Polysulfide + n Hydroquinone (R10152, EC 1.8.5.4). Catalysed by sulfide:quinone oxidoreductase: AMC99_00759.
- 3-Oxoadipate <=> 2-Maleylacetate. 3-Oxoadipate + NAD+ <=> 2-Maleylacetate + NADH + H+ (R02988, EC 1.3.1.32). Catalysed by maleylacetate reductase: AMC99_02077.
- 3-Oxoadipate <=> 2-Maleylacetate. 3-Oxoadipate + NADP+ <=> 2-Maleylacetate + NADPH + H+ (R02989, EC 1.3.1.32). Catalysed by maleylacetate reductase: AMC99_02077.
- Methanethiol <=> Dimethyl sulfide. S-Adenosyl-L-methionine + Methanethiol <=> S-Adenosyl-L-homocysteine + Dimethyl sulfide (R11546, EC 2.1.1.334). Catalysed by methanethiol S-methyltransferase: AMC99_00869.
- Thiosulfate <=> Sulfite. Thiosulfate + Cyanide ion <=> Sulfite + Thiocyanate (R01931, EC 2.8.1.1). Catalysed by thiosulfate/3-mercaptopyruvate sulfurtransferase: AMC99_01838.
- D-Glucose 1-phosphate <=> UDP-glucose. UTP + D-Glucose 1-phosphate <=> Diphosphate + UDP-glucose (R00289, EC 2.7.7.9). Catalysed by UTP--glucose-1-phosphate uridylyltransferase: AMC99_02397.
- UDP-glucose <=> UDP-glucuronate. UDP-glucose + H2O + 2 NAD+ <=> UDP-glucuronate + 2 NADH + 2 H+ (R00286, EC 1.1.1.22). Catalysed by UDPglucose 6-dehydrogenase: AMC99_01986.
- O-Phospho-L-serine <=> L-Serine. O-Phospho-L-serine + H2O <=> L-Serine + Orthophosphate (R00582, EC 3.1.3.3). Catalysed by phosphoserine phosphatase: AMC99_01050.
- Ethanol <=> Acetaldehyde. Ethanol + NAD+ <=> Acetaldehyde + NADH + H+ (R00754, EC 1.1.1.1). Catalysed by S-(hydroxymethyl)glutathione dehydrogenase / alcohol dehydrogenase: AMC99_00421, AMC99_00802.
- D-Fructose 1-phosphate <=> Glycerone phosphate. D-Fructose 1-phosphate <=> Glycerone phosphate + D-Glyceraldehyde (R02568, EC 4.1.2.13). Catalysed by fructose-bisphosphate aldolase, class I: AMC99_00986.
- beta-D-Glucose <=> beta-D-Glucose 6-phosphate. ATP + beta-D-Glucose <=> ADP + beta-D-Glucose 6-phosphate (R01600, EC 2.7.1.2). Catalysed by glucokinase: AMC99_02036.
- alpha-D-Glucose <=> alpha-D-Glucose 6-phosphate. ATP + alpha-D-Glucose <=> ADP + alpha-D-Glucose 6-phosphate (R01786, EC 2.7.1.2). Catalysed by glucokinase: AMC99_02036.
- D-Glucuronate <=> D-Fructuronate (R01482, EC 5.3.1.12). Catalysed by glucuronate isomerase: AMC99_00502.
- Pyridoxamine <=> Pyridoxal. Pyridoxamine + H2O + Oxygen <=> Pyridoxal + Ammonia + Hydrogen peroxide (R01710, EC 1.4.3.5). Catalysed by pyridoxamine 5'-phosphate oxidase: AMC99_00141, AMC99_00630, AMC99_02622.
- Pyridoxine <=> Pyridoxal. Pyridoxine + Oxygen <=> Pyridoxal + Hydrogen peroxide (R01711, EC 1.4.3.5). Catalysed by pyridoxamine 5'-phosphate oxidase: AMC99_00141, AMC99_00630, AMC99_02622.
- L-Homoserine <=> O-Phospho-L-homoserine. ATP + L-Homoserine <=> ADP + O-Phospho-L-homoserine (R01771, EC 2.7.1.39). Catalysed by homoserine kinase type II: AMC99_01918.
- O-Phospho-L-homoserine <=> L-Threonine. O-Phospho-L-homoserine + H2O <=> L-Threonine + Orthophosphate (R01466, EC 4.2.3.1). Catalysed by threonine synthase: AMC99_00573.
- L-Threonine <=> Glycine. L-Threonine <=> Glycine + Acetaldehyde (R00751, EC 4.1.2.48). Catalysed by threonine aldolase: AMC99_02659.
- L-Homoserine <=> L-Aspartate 4-semialdehyde. L-Homoserine + NAD+ <=> L-Aspartate 4-semialdehyde + NADH + H+ (R01773, EC 1.1.1.3). Catalysed by homoserine dehydrogenase: AMC99_02686.
- L-Homoserine <=> L-Aspartate 4-semialdehyde. L-Homoserine + NADP+ <=> L-Aspartate 4-semialdehyde + NADPH + H+ (R01775, EC 1.1.1.3). Catalysed by homoserine dehydrogenase: AMC99_02686.
- L-Homoserine <=> O-Succinyl-L-homoserine. Succinyl-CoA + L-Homoserine <=> CoA + O-Succinyl-L-homoserine (R01777, EC 2.3.1.46). Catalysed by homoserine O-acetyltransferase/O-succinyltransferase: AMC99_02249.
- D-Mannonate <=> D-Fructuronate. D-Mannonate + NAD+ <=> D-Fructuronate + NADH + H+ (R02454, EC 1.1.1.57). Catalysed by fructuronate reductase: AMC99_00503.
- N-Succinyl-LL-2,6-diaminoheptanedioate <=> LL-2,6-Diaminoheptanedioate. N-Succinyl-LL-2,6-diaminoheptanedioate + H2O <=> Succinate + LL-2,6-Diaminoheptanedioate (R02734, EC 3.5.1.18). Catalysed by succinyl-diaminopimelate desuccinylase: AMC99_00227.
- LL-2,6-Diaminoheptanedioate <=> meso-2,6-Diaminoheptanedioate (R02735, EC 5.1.1.7). Catalysed by diaminopimelate epimerase: AMC99_00713.
- meso-2,6-Diaminoheptanedioate <=> L-Lysine. meso-2,6-Diaminoheptanedioate <=> L-Lysine + CO2 (R00451, EC 4.1.1.20). Catalysed by diaminopimelate decarboxylase: AMC99_01301, AMC99_01799.
- D-Allose 6-phosphate <=> D-Allulose 6-phosphate (R09030, EC 5.3.1.6). Catalysed by ribose 5-phosphate isomerase B: AMC99_01074.
- 7-Methyl-3-oxo-6-octenoyl-CoA <=> 5-Methylhex-4-enoyl-CoA + Acetyl-CoA. 7-Methyl-3-oxo-6-octenoyl-CoA + CoA <=> 5-Methylhex-4-enoyl-CoA + Acetyl-CoA (R08091, EC 2.3.1.16). Catalysed by acetyl-CoA acyltransferase: AMC99_00478, AMC99_01936, AMC99_02372.
- (2E)-5-Methylhexa-2,4-dienoyl-CoA <=> 3-Hydroxy-5-methylhex-4-enoyl-CoA. (2E)-5-Methylhexa-2,4-dienoyl-CoA + H2O <=> 3-Hydroxy-5-methylhex-4-enoyl-CoA (R08093, EC 4.2.1.17). Catalysed by enoyl-CoA hydratase: AMC99_00342.
- 5-Methyl-3-oxo-4-hexenoyl-CoA <=> 3-Methylcrotonyl-CoA. 5-Methyl-3-oxo-4-hexenoyl-CoA + CoA <=> 3-Methylcrotonyl-CoA + Acetyl-CoA (R08095, EC 2.3.1.16). Catalysed by acetyl-CoA acyltransferase: AMC99_00478, AMC99_01936, AMC99_02372.
- 2-Chloromaleylacetate <=> 2-Maleylacetate. 2-Chloromaleylacetate + NADH <=> 2-Maleylacetate + NAD+ + Cl- (R05355, EC 1.3.1.32). Catalysed by maleylacetate reductase: AMC99_02077.
- O-Phospho-L-serine <=> 3-Phosphonooxypyruvate. O-Phospho-L-serine + 2-Oxoglutarate <=> 3-Phosphonooxypyruvate + L-Glutamate (R04173, EC 2.6.1.52). Catalysed by phosphoserine aminotransferase: AMC99_01811.
- 2,3,4,5-Tetrahydrodipicolinate <=> (2S,4S)-4-Hydroxy-2,3,4,5-tetrahydrodipicolinate. 2,3,4,5-Tetrahydrodipicolinate + NAD+ + H2O <=> (2S,4S)-4-Hydroxy-2,3,4,5-tetrahydrodipicolinate + NADH + H+ (R04198, EC 1.17.1.8). Catalysed by 4-hydroxy-tetrahydrodipicolinate reductase: AMC99_00232.
- 2,3,4,5-Tetrahydrodipicolinate <=> (2S,4S)-4-Hydroxy-2,3,4,5-tetrahydrodipicolinate. 2,3,4,5-Tetrahydrodipicolinate + NADP+ + H2O <=> (2S,4S)-4-Hydroxy-2,3,4,5-tetrahydrodipicolinate + NADPH + H+ (R04199, EC 1.17.1.8). Catalysed by 4-hydroxy-tetrahydrodipicolinate reductase: AMC99_00232.
- Protoanemonin <=> cis-Acetylacrylate. Protoanemonin + H2O <=> cis-Acetylacrylate (R05510, EC 3.1.1.45). Catalysed by carboxymethylenebutenolidase: AMC99_00016, AMC99_02548.
- 2-Bromomaleylacetate <=> 2-Maleylacetate. 2-Bromomaleylacetate + NADH + H+ <=> 2-Maleylacetate + NAD+ + Bromide (R07781, EC 1.3.1.32). Catalysed by maleylacetate reductase: AMC99_02077.
- 2,3,4,5-Tetrahydrodipicolinate <=> N-Succinyl-2-L-amino-6-oxoheptanedioate. Succinyl-CoA + 2,3,4,5-Tetrahydrodipicolinate + H2O <=> CoA + N-Succinyl-2-L-amino-6-oxoheptanedioate (R04365, EC 2.3.1.117). Catalysed by 2,3,4,5-tetrahydropyridine-2,6-dicarboxylate N-succinyltransferase: AMC99_00418.
- N-Succinyl-LL-2,6-diaminoheptanedioate <=> N-Succinyl-2-L-amino-6-oxoheptanedioate. N-Succinyl-LL-2,6-diaminoheptanedioate + 2-Oxoglutarate <=> N-Succinyl-2-L-amino-6-oxoheptanedioate + L-Glutamate (R04475, EC 2.6.1.17). Catalysed by acetylornithine/N-succinyldiaminopimelate aminotransferase: AMC99_02717.
- cis-4-Carboxymethylenebut-2-en-4-olide <=> 2-Maleylacetate. cis-4-Carboxymethylenebut-2-en-4-olide + H2O <=> 2-Maleylacetate (R03893, EC 3.1.1.45). Catalysed by carboxymethylenebutenolidase: AMC99_00016, AMC99_02548.
- trans-3-Chloro-2-propene-1-ol <=> trans-3-Chloroallyl aldehyde. trans-3-Chloro-2-propene-1-ol + NAD+ <=> trans-3-Chloroallyl aldehyde + NADH + H+ (R05233, EC 1.1.1.1). Catalysed by S-(hydroxymethyl)glutathione dehydrogenase / alcohol dehydrogenase: AMC99_00421, AMC99_00802.
- cis-3-Chloro-2-propene-1-ol <=> cis-3-Chloroallyl aldehyde. cis-3-Chloro-2-propene-1-ol + NAD+ <=> cis-3-Chloroallyl aldehyde + NADH + H+ (R05234, EC 1.1.1.1). Catalysed by S-(hydroxymethyl)glutathione dehydrogenase / alcohol dehydrogenase: AMC99_00421, AMC99_00802.
- Benzoylacetyl-CoA <=> Benzoyl-CoA. Benzoylacetyl-CoA + CoA <=> Benzoyl-CoA + Acetyl-CoA (R05506, EC 2.3.1.16). Catalysed by acetyl-CoA acyltransferase: AMC99_00478, AMC99_01936, AMC99_02372.
- Phenylpropanoate <=> cis-3-(Carboxy-ethyl)-3,5-cyclo-hexadiene-1,2-diol. Phenylpropanoate + Oxygen + NADH + H+ <=> cis-3-(Carboxy-ethyl)-3,5-cyclo-hexadiene-1,2-diol + NAD+ (R06782, EC 1.14.12.19). Catalysed by 3-phenylpropionate/trans-cinnamate dioxygenase ferredoxin reductase component: AMC99_02420.
- cis-2-Chloro-4-carboxymethylenebut-2-en-1,4-olide <=> 2-Chloromaleylacetate. cis-2-Chloro-4-carboxymethylenebut-2-en-1,4-olide + H2O <=> 2-Chloromaleylacetate (R05511, EC 3.1.1.45). Catalysed by carboxymethylenebutenolidase: AMC99_00016, AMC99_02548.
- trans-4-Carboxymethylenebut-2-en-4-olide <=> 2-Maleylacetate. trans-4-Carboxymethylenebut-2-en-4-olide + H2O <=> 2-Maleylacetate (R06838, EC 3.1.1.45). Catalysed by carboxymethylenebutenolidase: AMC99_00016, AMC99_02548.
- 2,5-Dichloro-carboxymethylenebut-2-en-4-olide <=> 2,5-Dichloro-4-oxohex-2-enedioate. 2,5-Dichloro-carboxymethylenebut-2-en-4-olide + H2O <=> 2,5-Dichloro-4-oxohex-2-enedioate (R06835, EC 3.1.1.45). Catalysed by carboxymethylenebutenolidase: AMC99_00016, AMC99_02548.
- 2,5-Dichloro-4-oxohex-2-enedioate <=> 2-Chloro-3-oxoadipate. 2,5-Dichloro-4-oxohex-2-enedioate + 2 NADH + 2 H+ <=> 2-Chloro-3-oxoadipate + Hydrochloric acid + 2 NAD+ (R06848, EC 1.3.1.32). Catalysed by maleylacetate reductase: AMC99_02077.
- 4'-Hydroxyacetophenone <=> 4-Hydroxyphenyl acetate. 4'-Hydroxyacetophenone + NADPH + H+ + Oxygen <=> 4-Hydroxyphenyl acetate + NADP+ + H2O (R06892, EC 1.14.13.84). Catalysed by 4-hydroxyacetophenone monooxygenase: AMC99_02079.
- 1-Hydroxymethylnaphthalene <=> 1-Naphthaldehyde. 1-Hydroxymethylnaphthalene + NAD+ <=> 1-Naphthaldehyde + NADH + H+ (R06917, EC 1.1.1.1). Catalysed by S-(hydroxymethyl)glutathione dehydrogenase / alcohol dehydrogenase: AMC99_00421, AMC99_00802.
- (2-Naphthyl)methanol <=> 2-Naphthaldehyde. (2-Naphthyl)methanol + NAD+ <=> 2-Naphthaldehyde + NADH + H+ (R06927, EC 1.1.1.1). Catalysed by S-(hydroxymethyl)glutathione dehydrogenase / alcohol dehydrogenase: AMC99_00421, AMC99_00802.
- 2-Phenylacetamide <=> Phenylacetic acid. 2-Phenylacetamide + H2O <=> Phenylacetic acid + Ammonia (R02540, EC 3.5.1.4). Catalysed by amidase: AMC99_01515, AMC99_02004.
- Thiobenzamide <=> Thiobenzamide S-oxide. Thiobenzamide + Oxygen + NADPH + H+ <=> Thiobenzamide S-oxide + NADP+ + H2O (R07836, EC 1.14.13.-). Catalysed by monooxygenase: AMC99_00388, AMC99_02179.
- Thiobenzamide S-oxide <=> Thiobenzamide S,S-dioxide. Thiobenzamide S-oxide + NADPH + H+ + Oxygen <=> Thiobenzamide S,S-dioxide + NADP+ + H2O (R07837, EC 1.14.13.-). Catalysed by monooxygenase: AMC99_00388, AMC99_02179.
- Benzamide <=> Benzoate. Benzamide + H2O <=> Benzoate + Ammonia (R05590, EC 3.5.1.4). Catalysed by amidase: AMC99_01515, AMC99_02004.
- Trinitrotoluene <=> 4-Hydroxylamino-2,6-dinitrotoluene. Trinitrotoluene + 2 NADPH + 2 H+ <=> 4-Hydroxylamino-2,6-dinitrotoluene + 2 NADP+ + H2O (R08014, EC 1.-.-.-). Catalysed by N-ethylmaleimide reductase: AMC99_02056.
- Trinitrotoluene <=> 4-Hydroxylamino-2,6-dinitrotoluene. Trinitrotoluene + 2 NADH + 2 H+ <=> 4-Hydroxylamino-2,6-dinitrotoluene + 2 NAD+ + H2O (R08017, EC 1.-.-.-). Catalysed by N-ethylmaleimide reductase: AMC99_02056.
- Trinitrotoluene <=> 2-Hydroxylamino-4,6-dinitrotoluene. Trinitrotoluene + 2 NADH + 2 H+ <=> 2-Hydroxylamino-4,6-dinitrotoluene + 2 NAD+ + H2O (R08042, EC 1.-.-.-). Catalysed by N-ethylmaleimide reductase: AMC99_02056.
- 5-Fluoromuconolactone <=> 2-Maleylacetate. 5-Fluoromuconolactone + H2O <=> 2-Maleylacetate + Hydrofluoric acid (R08120, EC 3.1.1.45). Catalysed by carboxymethylenebutenolidase: AMC99_00016, AMC99_02548.
- 4-Fluoromuconolactone <=> 2-Maleylacetate. 4-Fluoromuconolactone + H2O <=> 2-Maleylacetate + Hydrofluoric acid (R08121, EC 3.1.1.45). Catalysed by carboxymethylenebutenolidase: AMC99_00016, AMC99_02548.
- 2,3,5-Trichlorodienelactone <=> 2,3,5-Trichloromaleylacetate. 2,3,5-Trichlorodienelactone + H2O <=> 2,3,5-Trichloromaleylacetate (R09136, EC 3.1.1.45). Catalysed by carboxymethylenebutenolidase: AMC99_00016, AMC99_02548.
- 2,3,5-Trichloromaleylacetate <=> 2,4-Dichloro-3-oxoadipate. 2,3,5-Trichloromaleylacetate + 2 NADH + 2 H+ <=> 2,4-Dichloro-3-oxoadipate + 2 NAD+ + Hydrochloric acid (R09137, EC 1.3.1.32). Catalysed by maleylacetate reductase: AMC99_02077.
- 2,3,5-Trichloromaleylacetate <=> 2,4-Dichloro-3-oxoadipate. 2,3,5-Trichloromaleylacetate + 2 NADPH + 2 H+ <=> 2,4-Dichloro-3-oxoadipate + 2 NADP+ + Hydrochloric acid (R09138, EC 1.3.1.32). Catalysed by maleylacetate reductase: AMC99_02077.
- 3-Chloro-2-methyldienelactone <=> 3-Chloro-2-methylmaleylacetate. 3-Chloro-2-methyldienelactone + H2O <=> 3-Chloro-2-methylmaleylacetate (R09220, EC 3.1.1.45). Catalysed by carboxymethylenebutenolidase: AMC99_00016, AMC99_02548.
- 2-Chloro-5-methyl-cis-dienelactone <=> 2-Chloro-5-methylmaleylacetate. 2-Chloro-5-methyl-cis-dienelactone + H2O <=> 2-Chloro-5-methylmaleylacetate (R09222, EC 3.1.1.45). Catalysed by carboxymethylenebutenolidase: AMC99_00016, AMC99_02548.
- 2-Chloro-5-methylmaleylacetate <=> 5-Methylmaleylacetate. 2-Chloro-5-methylmaleylacetate + NADH + H+ <=> 5-Methylmaleylacetate + NAD+ + Hydrochloric acid (R09223, EC 1.3.1.32). Catalysed by maleylacetate reductase: AMC99_02077.
- 5-Methylmaleylacetate <=> 2-Methyl-3-oxoadipate. 5-Methylmaleylacetate + NADH + H+ <=> 2-Methyl-3-oxoadipate + NAD+ (R09224, EC 1.3.1.32). Catalysed by maleylacetate reductase: AMC99_02077.
- Methanesulfonic acid <=> Sulfite. Methanesulfonic acid + Reduced FMN + Oxygen <=> FMN + Sulfite + H2O + Formaldehyde (R10206, EC 1.14.14.34, 1.14.14.5). Catalysed by FMN reductase: AMC99_00160.
- 3,24-Dioxocholest-4-en-26-oyl-CoA <=> 3-Oxochol-4-en-24-oyl-CoA. 3,24-Dioxocholest-4-en-26-oyl-CoA + CoA <=> 3-Oxochol-4-en-24-oyl-CoA + Propanoyl-CoA (R13467, EC 2.3.1.16). Catalysed by acetyl-CoA acyltransferase: AMC99_00478, AMC99_01936, AMC99_02372.
- 3,22-Dioxochol-4-en-24-oyl-CoA <=> 3-Oxopregnene-20-carboxyl-CoA. 3,22-Dioxochol-4-en-24-oyl-CoA + CoA <=> 3-Oxopregnene-20-carboxyl-CoA + Acetyl-CoA (R13471, EC 2.3.1.16). Catalysed by acetyl-CoA acyltransferase: AMC99_00478, AMC99_01936, AMC99_02372.
- 3-[(3aS,4S,5R,7aS)-5-Hydroxy-7a-methyl-1-oxooctahydro-1H-inden-4-yl]-3-oxopropanoyl-CoA <=> (3aS,4S,5R,7aS)-5-Hydroxy-7a-methyl-1-oxooctahydro-1H-indene-4-carboxyl-CoA + Acetyl-CoA. 3-[(3aS,4S,5R,7aS)-5-Hydroxy-7a-methyl-1-oxooctahydro-1H-inden-4-yl]-3-oxopropanoyl-CoA + CoA <=> (3aS,4S,5R,7aS)-5-Hydroxy-7a-methyl-1-oxooctahydro-1H-indene-4-carboxyl-CoA + Acetyl-CoA (R13479, EC 2.3.1.16). Catalysed by acetyl-CoA acyltransferase: AMC99_00478, AMC99_01936, AMC99_02372.
- 9-Carboxy-6-methyl-3,7-dioxononanoyl-CoA <=> 7-Carboxy-4-methyl-5-oxoheptanoyl-CoA. 9-Carboxy-6-methyl-3,7-dioxononanoyl-CoA + CoA <=> 7-Carboxy-4-methyl-5-oxoheptanoyl-CoA + Acetyl-CoA (R13483, EC 2.3.1.16). Catalysed by acetyl-CoA acyltransferase: AMC99_00478, AMC99_01936, AMC99_02372.

Other genes on the map:
- AMC99_00187: hypothetical protein [K01796; EC 5.1.99.4]
- AMC99_02076: Alpha-methylacyl-CoA racemase [K01796; EC 5.1.99.4]
- AMC99_00144: Ferredoxin, 2Fe-2S [K04755]
- AMC99_01878: Ferredoxin, 2Fe-2S [K04755]

Modules complete in this genome:
- Pentose phosphate pathway, non-oxidative phase, fructose-6P => ribose-5P (M00007)
- Entner-Doudoroff pathway, glucose-6P => glyceraldehyde-3P + pyruvate (M00008)
- CAM (Crassulacean acid metabolism), dark (M00168)
- CAM (Crassulacean acid metabolism), light (M00169)
